# Metabolic pathways - Baekduia soli (part 7 of 7)
KEGG pathway bsol01100
Organism: Baekduia soli (Prokaryotes > Bacteria > Actinomycetota > Baekduia)
Genes are placed on KEGG's reference pathway by orthology. The organism may not use every step.

[Further reactions]
* Lactose <=> alpha-D-Glucose + D-Galactose. Lactose + H2O <=> alpha-D-Glucose + D-Galactose (R01678, EC 3.2.1.23). Catalysed by beta-galactosidase: FSW04_02930, FSW04_02980.
* sn-Glycerol 3-phosphate <=> Glycerone phosphate. sn-Glycerol 3-phosphate + NAD+ <=> Glycerone phosphate + NADH + H+ (R00842, EC 1.1.1.94). Catalysed by glycerol-3-phosphate dehydrogenase (NAD(P)+): FSW04_01180, FSW04_22435.
* sn-Glycerol 3-phosphate <=> Glycerone phosphate. sn-Glycerol 3-phosphate + NADP+ <=> Glycerone phosphate + NADPH + H+ (R00844, EC 1.1.1.94). Catalysed by glycerol-3-phosphate dehydrogenase (NAD(P)+): FSW04_01180, FSW04_22435.
* sn-Glycerol 3-phosphate <=> Glycerol. ATP + Glycerol <=> ADP + sn-Glycerol 3-phosphate (R00847, EC 2.7.1.30). Catalysed by glycerol kinase: FSW04_02595, glpK (FSW04_24840).
* sn-Glycerol 3-phosphate <=> Glycerone phosphate. sn-Glycerol 3-phosphate + FAD <=> Glycerone phosphate + FADH2 (R00848, EC 1.1.5.3). Catalysed by glycerol-3-phosphate dehydrogenase: FSW04_02600, FSW04_13780, FSW04_24835.
* Acylglycerone phosphate <=> O-Alkylglycerone phosphate. Acylglycerone phosphate + Long-chain alcohol <=> O-Alkylglycerone phosphate + Long-chain acid anion (R04311, EC 2.5.1.26). Catalysed by alkyldihydroxyacetonephosphate synthase: FSW04_05675, FSW04_24910.
* 1,2-Diacyl-sn-glycerol <=> 3-D-Glucosyl-1,2-diacylglycerol. UDP-glucose + 1,2-Diacyl-sn-glycerol <=> UDP + 3-D-Glucosyl-1,2-diacylglycerol (R02689, EC 2.4.1.315). Catalysed by processive 1,2-diacylglycerol beta-glucosyltransferase: FSW04_21315.
* 3-D-Glucosyl-1,2-diacylglycerol <=> Diglucosyldiacylglycerol. 3-D-Glucosyl-1,2-diacylglycerol + UDP-glucose <=> Diglucosyldiacylglycerol + UDP (R04377, EC 2.4.1.315). Catalysed by processive 1,2-diacylglycerol beta-glucosyltransferase: FSW04_21315.
* N-Acetyl-D-glucosamine 6-phosphate <=> D-Glucosamine 6-phosphate. N-Acetyl-D-glucosamine 6-phosphate + H2O <=> D-Glucosamine 6-phosphate + Acetate (R02059, EC 3.5.1.25). Catalysed by N-acetylglucosamine-6-phosphate deacetylase: nagA (FSW04_05875).
* CDP-diacylglycerol <=> Phosphatidylglycerophosphate. CDP-diacylglycerol + sn-Glycerol 3-phosphate <=> CMP + Phosphatidylglycerophosphate (R01801, EC 2.7.8.5). Catalysed by CDP-diacylglycerol---glycerol-3-phosphate 3-phosphatidyltransferase: FSW04_04855, pgsA (FSW04_24685).
* CDP-diacylglycerol + Phosphatidylglycerol <=> Cardiolipin. Phosphatidylglycerol + CDP-diacylglycerol <=> Cardiolipin + CMP (R02030, EC 2.7.8.41). Catalysed by cardiolipin synthase (CMP-forming): FSW04_16990.
* D-Glucose 6-phosphate <=> D-Glucose. ATP + D-Glucose <=> ADP + D-Glucose 6-phosphate (R00299, EC 2.7.1.2). Catalysed by glucokinase: FSW04_07730, FSW04_08790, FSW04_09535.
* D-Glucose 6-phosphate <=> D-Fructose 6-phosphate (R00771, EC 5.3.1.9). Catalysed by glucose/mannose-6-phosphate isomerase: FSW04_09245.
* D-Glucose 6-phosphate <=> 1D-myo-Inositol 3-phosphate (R07324, EC 5.5.1.4). Catalysed by myo-inositol-1-phosphate synthase: FSW04_04850.
* Lactosylceramide <=> Glucosylceramide. Lactosylceramide + H2O <=> Glucosylceramide + D-Galactose (R03355, EC 3.2.1.23). Catalysed by beta-galactosidase: FSW04_02930, FSW04_02980.
* Glutathione <=> Cys-Gly. Glutathione + H2O <=> Cys-Gly + L-Glutamate (R00494, EC 3.4.19.13). Catalysed by gamma-glutamyltranspeptidase / glutathione hydrolase: FSW04_08940.
* Cys-Gly <=> Glycine + L-Cysteine. Cys-Gly + H2O <=> L-Cysteine + Glycine (R00899, EC 3.4.11.1). Catalysed by leucyl aminopeptidase: FSW04_09005.
* Glutathione <=> (5-L-Glutamyl)-L-amino acid. Glutathione + L-Amino acid <=> Cys-Gly + (5-L-Glutamyl)-L-amino acid (R01262, EC 2.3.2.2). Catalysed by gamma-glutamyltranspeptidase / glutathione hydrolase: FSW04_08940.
* Glutathione <=> R-S-Glutathione. RX + Glutathione <=> Halide + R-S-Glutathione (R03522, EC 2.5.1.18). Catalysed by glutathione S-transferase: FSW04_19520.
* R-S-Glutathione <=> R-S-Cysteinylglycine. R-S-Glutathione + H2O <=> R-S-Cysteinylglycine + L-Glutamate (R03916, EC 2.3.2.2). Catalysed by gamma-glutamyltranspeptidase / glutathione hydrolase: FSW04_08940.
* R-S-Cysteinylglycine <=> S-Substituted L-cysteine. R-S-Cysteinylglycine + H2O <=> S-Substituted L-cysteine + Glycine (R04951, EC 3.4.11.1). Catalysed by leucyl aminopeptidase: FSW04_09005.
* Glutathione disulfide <=> Glutathione. Hydrogen peroxide + 2 Glutathione <=> Glutathione disulfide + 2 H2O (R00274, EC 1.11.1.9). Catalysed by glutathione peroxidase: FSW04_08225.
* L-Fuculose 1-phosphate <=> Glycerone phosphate. L-Fuculose 1-phosphate <=> Glycerone phosphate + (S)-Lactaldehyde (R02262, EC 4.1.2.17). Catalysed by L-fuculose-phosphate aldolase: FSW04_24980.
* (R)-2,3-Dihydroxypropane-1-sulfonate <=> (2R)-3-Sulfolactate. (R)-2,3-Dihydroxypropane-1-sulfonate + 2 NAD+ + H2O <=> (2R)-3-Sulfolactate + 2 NADH + 2 H+ (R09545, EC 1.1.1.308). Catalysed by sulfopropanediol 3-dehydrogenase: hisD (FSW04_24235).
* Nitroalkane <=> Nitrite. Ethylnitronate + Oxygen + Reduced FMN <=> Acetaldehyde + Nitrite + FMN + H2O (R00025, EC 1.13.12.16). Catalysed by nitronate monooxygenase: FSW04_01760, FSW04_24340.
* (R)-Malate <=> Pyruvate. (R)-Malate + NAD+ <=> Pyruvate + CO2 + NADH + H+ (R00215, EC 1.1.1.83). Catalysed by tartrate dehydrogenase/decarboxylase / D-malate dehydrogenase: FSW04_13135.
* 4-Carboxy-4-hydroxy-2-oxoadipate <=> Oxaloacetate. 4-Carboxy-4-hydroxy-2-oxoadipate <=> Oxaloacetate + Pyruvate (R00350, EC 4.1.3.17). Catalysed by 4-hydroxy-4-methyl-2-oxoglutarate aldolase: FSW04_17560.
* L-Asparagine <=> L-Aspartate. L-Asparagine + H2O <=> L-Aspartate + Ammonia (R00485, EC 3.5.1.1). Catalysed by L-asparaginase: FSW04_02290, FSW04_19035.
* Formamide <=> Ammonia. Formamide + H2O <=> Formate + Ammonia (R00524, EC 3.5.1.49). Catalysed by formamidase: FSW04_12565, FSW04_13130.
* ITP <=> IMP. ITP + H2O <=> IMP + Diphosphate (R00720, EC 3.6.1.66). Catalysed by XTP/dITP diphosphohydrolase: FSW04_21820; nucleoside triphosphate diphosphatase: mazG.
* ITP <=> IDP. ATP + IDP <=> ADP + ITP (R00722, EC 2.7.4.6). Catalysed by nucleoside-diphosphate kinase: FSW04_20325.
* Ethanol <=> Acetaldehyde. Ethanol + NADP+ <=> Acetaldehyde + NADPH + H+ (R00746, EC 1.1.1.2). Catalysed by alcohol dehydrogenase (NADP+): FSW04_10430.
* Ethanol <=> Acetaldehyde. Ethanol + NAD+ <=> Acetaldehyde + NADH + H+ (R00754, EC 1.1.1.1). Catalysed by S-(hydroxymethyl)glutathione dehydrogenase / alcohol dehydrogenase: FSW04_07680; acetaldehyde dehydrogenase / alcohol dehydrogenase: adhE; alcohol dehydrogenase, propanol-preferring: adhP, FSW04_14505.
* D-Sorbitol <=> D-Fructose. D-Sorbitol + NAD+ <=> D-Fructose + NADH + H+ (R00875, EC 1.1.1.14). Catalysed by L-iditol 2-dehydrogenase: FSW04_02200, FSW04_23220, FSW04_23225.
* Dolichyl phosphate D-mannose <=> GDP-mannose + Dolichyl phosphate. GDP-mannose + Dolichyl phosphate <=> GDP + Dolichyl phosphate D-mannose (R01009, EC 2.4.1.83). Catalysed by dolichol-phosphate mannosyltransferase: FSW04_02835, FSW04_22570, FSW04_22660.
* D-Ribose <=> D-Ribose 5-phosphate. ATP + D-Ribose <=> ADP + D-Ribose 5-phosphate (R01051, EC 2.7.1.15). Catalysed by ribokinase: FSW04_05780.
* Butanal <=> Butanoyl-CoA. Butanal + CoA + NAD+ <=> Butanoyl-CoA + NADH + H+ (R01172, EC 1.2.1.10). Catalysed by acetaldehyde dehydrogenase / alcohol dehydrogenase: adhE.
* O-Acetyl-L-homoserine <=> L-Homocysteine. O-Acetyl-L-homoserine + Hydrogen sulfide <=> L-Homocysteine + Acetate (R01287, EC 2.5.1.49). Catalysed by O-acetylhomoserine (thiol)-lyase: FSW04_06960.
* 1,4-beta-D-Xylan <=> D-Xylose. D-Xylose + 1,4-beta-D-Xylan <=> 1,4-beta-D-Xylan + H2O (R01433, EC 3.2.1.37). Catalysed by xylan 1,4-beta-xylosidase: FSW04_01475.
* Cob(I)alamin <=> Cobamide coenzyme. ATP + Cob(I)alamin <=> Triphosphate + Cobamide coenzyme (R01492, EC 2.5.1.17). Catalysed by cob(I)alamin adenosyltransferase: FSW04_13665; cob(I)alamin adenosyltransferase: cobO.
* Deoxycytidine <=> dCMP. dCMP + H2O <=> Deoxycytidine + Orthophosphate (R01664, EC 3.1.3.5). Catalysed by 5'/3'-nucleotidase: surE.
* Pyridoxal <=> Pyridoxine. Pyridoxine + NADP+ <=> Pyridoxal + NADPH + H+ (R01708, EC 1.1.1.65). Catalysed by pyridoxine 4-dehydrogenase: FSW04_05800.
* Pyridoxal <=> Pyridoxamine. Pyridoxamine + H2O + Oxygen <=> Pyridoxal + Ammonia + Hydrogen peroxide (R01710, EC 1.4.3.5). Catalysed by pyridoxamine 5'-phosphate oxidase: pdxH.
* Pyridoxal <=> Pyridoxine. Pyridoxine + Oxygen <=> Pyridoxal + Hydrogen peroxide (R01711, EC 1.4.3.5). Catalysed by pyridoxamine 5'-phosphate oxidase: pdxH.
* (R)-S-Lactoylglutathione <=> (R)-Lactate. (R)-S-Lactoylglutathione + H2O <=> Glutathione + (R)-Lactate (R01736, EC 3.1.2.6). Catalysed by hydroxyacylglutathione hydrolase: FSW04_05715, FSW04_11950, FSW04_12180, FSW04_13920, FSW04_18730.
* O-Acetyl-L-homoserine <=> L-Homoserine. Acetyl-CoA + L-Homoserine <=> CoA + O-Acetyl-L-homoserine (R01776, EC 2.3.1.31). Catalysed by homoserine O-acetyltransferase/O-succinyltransferase: FSW04_06965.
* O-Acetyl-L-homoserine <=> L-Homocysteine. O-Acetyl-L-homoserine + Thiosulfate + Thioredoxin + H+ <=> L-Homocysteine + Sulfite + Thioredoxin disulfide + Acetate (R02026). Catalysed by cystathionine gamma-synthase: FSW04_02790; O-acetylhomoserine (thiol)-lyase: FSW04_06960.
* Imidazole-4-acetaldehyde <=> Imidazole-4-acetate. Imidazole-4-acetaldehyde + NAD+ + H2O <=> Imidazole-4-acetate + NADH + H+ (R04065, EC 1.2.1.3). Catalysed by aldehyde dehydrogenase (NAD+): FSW04_07100, FSW04_20445.
* N-Methylhistamine <=> Methylimidazole acetaldehyde. N-Methylhistamine + H2O + Oxygen <=> Methylimidazole acetaldehyde + Ammonia + Hydrogen peroxide (R04674, EC 1.4.3.4). Catalysed by monoamine oxidase: FSW04_22100.
* Nicotinamide-beta-riboside <=> Nicotinamide. Nicotinamide-beta-riboside + Orthophosphate <=> Nicotinamide + alpha-D-Ribose 1-phosphate (R02294, EC 2.4.2.1). Catalysed by purine-nucleoside phosphorylase: FSW04_08325.
* Nicotinamide-beta-riboside <=> Nicotinamide D-ribonucleotide. Nicotinamide D-ribonucleotide + H2O <=> Nicotinamide-beta-riboside + Orthophosphate (R02323, EC 3.1.3.5). Catalysed by 5'/3'-nucleotidase: surE.
* Nicotinamide D-ribonucleotide <=> NAD+. NAD+ + H2O <=> AMP + Nicotinamide D-ribonucleotide (R00103, EC 3.6.1.22, 3.6.1.9). Catalysed by NAD+ diphosphatase: nudC; nucleoside triphosphate diphosphatase: mazG.
* Nicotinamide D-ribonucleotide <=> NAD+. ATP + Nicotinamide D-ribonucleotide <=> Diphosphate + NAD+ (R00137, EC 2.7.7.18). Catalysed by nicotinate-nucleotide adenylyltransferase: nadD.
* Nicotinamide D-ribonucleotide <=> Nicotinate D-ribonucleotide. Nicotinamide D-ribonucleotide + H2O <=> Nicotinate D-ribonucleotide + Ammonia (R02322, EC 3.5.1.42). Catalysed by nicotinamide-nucleotide amidase: FSW04_20675.
* Deoxycytidine <=> Deoxyuridine. Deoxycytidine + H2O <=> Deoxyuridine + Ammonia (R02485, EC 3.5.4.5). Catalysed by cytidine deaminase: cdd.
* Deoxyuridine <=> dUMP. dUMP + H2O <=> Deoxyuridine + Orthophosphate (R02102, EC 3.1.3.5). Catalysed by 5'/3'-nucleotidase: surE.
* Deoxyuridine <=> Uracil. Deoxyuridine + Orthophosphate <=> Uracil + 2-Deoxy-D-ribose 1-phosphate (R02484, EC 2.4.2.3, 2.4.2.4, 2.4.2.1). Catalysed by uridine phosphorylase: FSW04_22865; thymidine phosphorylase: FSW04_08330; purine-nucleoside phosphorylase: FSW04_08325.
* (R)-S-Lactoylglutathione <=> Methylglyoxal. (R)-S-Lactoylglutathione <=> Glutathione + Methylglyoxal (R02530, EC 4.4.1.5). Catalysed by lactoylglutathione lyase: FSW04_05710, FSW04_06920, FSW04_24995, FSW04_25255.
* beta-D-Fructose 6-phosphate <=> alpha-D-Glucose 6-phosphate. alpha-D-Glucose 6-phosphate <=> beta-D-Fructose 6-phosphate (R02740, EC 5.3.1.9). Catalysed by glucose/mannose-6-phosphate isomerase: FSW04_09245.
* 2-Deoxy-D-ribose 5-phosphate <=> D-Glyceraldehyde 3-phosphate. 2-Deoxy-D-ribose 5-phosphate <=> D-Glyceraldehyde 3-phosphate + Acetaldehyde (R01066, EC 4.1.2.4). Catalysed by deoxyribose-phosphate aldolase: deoC (FSW04_07095).
* 2-Deoxy-D-ribose 5-phosphate <=> Deoxyribose. 2-Deoxy-D-ribose 5-phosphate + ADP <=> Deoxyribose + ATP (R02750, EC 2.7.1.15). Catalysed by ribokinase: FSW04_05780.
* 3-Oxoacyl-[acyl-carrier protein] <=> (3R)-3-Hydroxyacyl-[acyl-carrier protein]. (3R)-3-Hydroxyacyl-[acyl-carrier protein] + NADP+ <=> 3-Oxoacyl-[acyl-carrier protein] + NADPH + H+ (R02767, EC 1.1.1.100). Catalysed by 3-oxoacyl-[acyl-carrier protein] reductase: FSW04_01980, FSW04_03605, FSW04_06075, FSW04_06310, FSW04_07160, FSW04_11325, FSW04_23335, FSW04_23945, FSW04_25020, FSW04_25200.
* UDP-N-acetylmuramoyl-L-alanine <=> UDP-N-acetylmuramoyl-L-alanyl-D-glutamate. ATP + UDP-N-acetylmuramoyl-L-alanine + D-Glutamate <=> ADP + Orthophosphate + UDP-N-acetylmuramoyl-L-alanyl-D-glutamate (R02783, EC 6.3.2.9). Catalysed by UDP-N-acetylmuramoylalanine--D-glutamate ligase: murD (FSW04_14165).
* UDP-N-acetylmuramoyl-L-alanyl-gamma-D-glutamyl-L-lysine <=> UDPMurNAc(oyl-L-Ala-D-gamma-Glu-L-Lys-D-Ala-D-Ala). ATP + UDP-N-acetylmuramoyl-L-alanyl-gamma-D-glutamyl-L-lysine + D-Alanyl-D-alanine <=> ADP + Orthophosphate + UDPMurNAc(oyl-L-Ala-D-gamma-Glu-L-Lys-D-Ala-D-Ala) (R04573, EC 6.3.2.10). Catalysed by UDP-N-acetylmuramoyl-tripeptide--D-alanyl-D-alanine ligase: FSW04_14155.
* UDPMurNAc(oyl-L-Ala-D-gamma-Glu-L-Lys-D-Ala-D-Ala) <=> MurAc(oyl-L-Ala-D-gamma-Glu-L-Lys-D-Ala-D-Ala)-diphospho-undecaprenol. UDPMurNAc(oyl-L-Ala-D-gamma-Glu-L-Lys-D-Ala-D-Ala) + di-trans,poly-cis-Undecaprenyl phosphate <=> UMP + MurAc(oyl-L-Ala-D-gamma-Glu-L-Lys-D-Ala-D-Ala)-diphospho-undecaprenol (R05629, EC 2.7.8.13). Catalysed by phospho-N-acetylmuramoyl-pentapeptide-transferase: FSW04_14160.
* MurAc(oyl-L-Ala-D-gamma-Glu-L-Lys-D-Ala-D-Ala)-diphospho-undecaprenol <=> Undecaprenyl-diphospho-N-acetylmuramoyl-(N-acetylglucosamine)-L-alanyl-gamma-D-glutamyl-L-lysyl-D-alanyl-D-alanine. MurAc(oyl-L-Ala-D-gamma-Glu-L-Lys-D-Ala-D-Ala)-diphospho-undecaprenol + UDP-N-acetyl-alpha-D-glucosamine <=> Undecaprenyl-diphospho-N-acetylmuramoyl-(N-acetylglucosamine)-L-alanyl-gamma-D-glutamyl-L-lysyl-D-alanyl-D-alanine + UDP (R05662, EC 2.4.1.227). Catalysed by UDP-N-acetylglucosamine--N-acetylmuramyl-(pentapeptide) pyrophosphoryl-undecaprenol N-acetylglucosamine transferase: murG.
* Undecaprenyl-diphospho-N-acetylmuramoyl-(N-acetylglucosamine)-L-alanyl-gamma-D-glutamyl-L-lysyl-D-alanyl-D-alanine <=> Undecaprenyl-diphospho-N-acetylmuramoyl-(N-acetylglucosamine)-L-alanyl-D-isoglutaminyl-L-lysyl-D-alanyl-D-alanine. ATP + Undecaprenyl-diphospho-N-acetylmuramoyl-(N-acetylglucosamine)-L-alanyl-gamma-D-glutamyl-L-lysyl-D-alanyl-D-alanine + Ammonia <=> ADP + Orthophosphate + Undecaprenyl-diphospho-N-acetylmuramoyl-(N-acetylglucosamine)-L-alanyl-D-isoglutaminyl-L-lysyl-D-alanyl-D-alanine (R05030, EC 6.3.5.13). Catalysed by lipid II isoglutaminyl synthase (glutamine-hydrolysing): FSW04_16375; lipid II isoglutaminyl synthase (glutamine-hydrolysing): FSW04_16385.
* XTP <=> Xanthosine 5'-phosphate. XTP + H2O <=> Xanthosine 5'-phosphate + Diphosphate (R02720, EC 3.6.1.66). Catalysed by XTP/dITP diphosphohydrolase: FSW04_21820.
* 5-Hydroxyindoleacetaldehyde <=> Serotonin. Serotonin + H2O + Oxygen <=> 5-Hydroxyindoleacetaldehyde + Ammonia + Hydrogen peroxide (R02908, EC 1.4.3.4). Catalysed by monoamine oxidase: FSW04_22100.
* Pantetheine <=> Pantetheine 4'-phosphate. ATP + Pantetheine <=> ADP + Pantetheine 4'-phosphate (R02971, EC 2.7.1.33). Catalysed by type III pantothenate kinase: FSW04_22785.
* UDP-N-acetylmuramoyl-L-alanine <=> UDP-N-acetylmuramate. ATP + UDP-N-acetylmuramate + L-Alanine <=> ADP + Orthophosphate + UDP-N-acetylmuramoyl-L-alanine (R03193, EC 6.3.2.8). Catalysed by UDP-N-acetylmuramate--alanine ligase: FSW04_14180.
* O-Acetyl-L-homoserine <=> L-Cystathionine. O-Acetyl-L-homoserine + L-Cysteine <=> L-Cystathionine + Acetate (R03217, EC 2.5.1.48). Catalysed by cystathionine gamma-synthase: FSW04_02790.
* 4-Trimethylammoniobutanal <=> 4-Trimethylammoniobutanoate. 4-Trimethylammoniobutanal + NAD+ + H2O <=> 4-Trimethylammoniobutanoate + NADH + H+ (R03283, EC 1.2.1.3). Catalysed by aldehyde dehydrogenase (NAD+): FSW04_07100, FSW04_20445.
* 2-Carboxy-2,5-dihydro-5-oxofuran-2-acetate <=> 2-Oxo-2,3-dihydrofuran-5-acetate. 2-Carboxy-2,5-dihydro-5-oxofuran-2-acetate <=> 2-Oxo-2,3-dihydrofuran-5-acetate + CO2 (R03470, EC 4.1.1.44). Catalysed by 4-carboxymuconolactone decarboxylase: FSW04_11410, pcaC (FSW04_24950).
* 2',3'-Cyclic AMP <=> 3'-AMP. 2',3'-Cyclic AMP + H2O <=> 3'-AMP (R03537, EC 3.1.4.16). Catalysed by 2',3'-cyclic-nucleotide 2'-phosphodiesterase: FSW04_03730.
* 3'-AMP <=> Adenosine. 3'-AMP + H2O <=> Adenosine + Orthophosphate (R01562, EC 3.1.3.6). Catalysed by 5'/3'-nucleotidase: surE.
* 2',3'-Cyclic UMP <=> 3'-UMP. 2',3'-Cyclic UMP + H2O <=> 3'-UMP (R03538, EC 3.1.4.16). Catalysed by 2',3'-cyclic-nucleotide 2'-phosphodiesterase: FSW04_03730.
* 3'-UMP <=> Uridine. 3'-UMP + H2O <=> Uridine + Orthophosphate (R01877, EC 3.1.3.6). Catalysed by 5'/3'-nucleotidase: surE.
* Carbamate <=> Carbamoyl phosphate. ATP + Carbamate <=> ADP + Carbamoyl phosphate (R01395, EC 2.7.2.2, 6.3.5.5). Catalysed by carbamate kinase: arcC; carbamoyl-phosphate synthase large subunit: FSW04_04370; carbamoyl-phosphate synthase small subunit: carA.
* D-Allose 6-phosphate <=> D-Allulose 6-phosphate (R09030, EC 5.3.1.6). Catalysed by ribose 5-phosphate isomerase B: rpiB, FSW04_15750.
* L-Selenocysteine <=> L-Alanine + Hydrogen selenide. L-Selenocysteine + Reduced acceptor <=> Hydrogen selenide + L-Alanine + Acceptor (R03599, EC 4.4.1.16). Catalysed by cysteine desulfurase / selenocysteine lyase: sufS (FSW04_08550).
* Hydrogen selenide <=> Selenophosphoric acid. ATP + Hydrogen selenide + H2O <=> AMP + Selenophosphoric acid + Orthophosphate (R03595, EC 2.7.9.3). Catalysed by selenide, water dikinase: selD (FSW04_18250).
* Aminoacetone <=> Methylglyoxal. Aminoacetone + H2O + Oxygen <=> Methylglyoxal + Ammonia + Hydrogen peroxide (R02529, EC 1.4.3.4). Catalysed by monoamine oxidase: FSW04_22100.
* Glutaminyl-tRNA <=> L-Glutamyl-tRNA(Gln). Glutaminyl-tRNA + L-Glutamate + Orthophosphate + ADP <=> L-Glutamyl-tRNA(Gln) + L-Glutamine + ATP + H2O (R03905, EC 6.3.5.7). Catalysed by aspartyl-tRNA(Asn)/glutamyl-tRNA(Gln) amidotransferase subunit A: FSW04_13090, FSW04_13230, gatA (FSW04_15595); aspartyl-tRNA(Asn)/glutamyl-tRNA(Gln) amidotransferase subunit B: gatB (FSW04_15600); aspartyl-tRNA(Asn)/glutamyl-tRNA(Gln) amidotransferase subunit C: gatC (FSW04_15590).
* 2',3'-Cyclic CMP <=> 3'-CMP. 2',3'-Cyclic CMP + H2O <=> 3'-CMP (R03929, EC 3.1.4.16). Catalysed by 2',3'-cyclic-nucleotide 2'-phosphodiesterase: FSW04_03730.
* 3'-CMP <=> Cytidine. 3'-CMP + H2O <=> Cytidine + Orthophosphate (R02370, EC 3.1.3.6). Catalysed by 5'/3'-nucleotidase: surE.
* 2-Hydroxyglutarate <=> 2-Hydroxyglutaryl-CoA. Acetyl-CoA + 2-Hydroxyglutarate <=> Acetate + 2-Hydroxyglutaryl-CoA (R04000, EC 2.8.3.12). Catalysed by glutaconate CoA-transferase, subunit A: FSW04_11400, FSW04_17970; glutaconate CoA-transferase, subunit B: FSW04_11405, FSW04_17975.
* 3-Hydroxyisovaleryl-CoA <=> 3-Methylcrotonyl-CoA. 3-Hydroxyisovaleryl-CoA <=> 3-Methylcrotonyl-CoA + H2O (R04137, EC 4.2.1.17). Catalysed by enoyl-CoA hydratase: FSW04_00050; 3-hydroxyacyl-CoA dehydrogenase / enoyl-CoA hydratase / 3-hydroxybutyryl-CoA epimerase: FSW04_01705.
* (2S,3S)-3-Hydroxy-2-methylbutanoyl-CoA <=> 2-Methylacetoacetyl-CoA. (2S,3S)-3-Hydroxy-2-methylbutanoyl-CoA + NAD+ <=> 2-Methylacetoacetyl-CoA + NADH + H+ (R04203, EC 1.1.1.35). Catalysed by 3-hydroxyacyl-CoA dehydrogenase / enoyl-CoA hydratase / 3-hydroxybutyryl-CoA epimerase: FSW04_01705.
* (2S,3S)-3-Hydroxy-2-methylbutanoyl-CoA <=> 2-Methylbut-2-enoyl-CoA. (2S,3S)-3-Hydroxy-2-methylbutanoyl-CoA <=> 2-Methylbut-2-enoyl-CoA + H2O (R04204, EC 4.2.1.17). Catalysed by enoyl-CoA hydratase: FSW04_00050; 3-hydroxyacyl-CoA dehydrogenase / enoyl-CoA hydratase / 3-hydroxybutyryl-CoA epimerase: FSW04_01705.
* 2-Methylbut-2-enoyl-CoA <=> (S)-2-Methylbutanoyl-CoA. (S)-2-Methylbutanoyl-CoA + Acceptor <=> 2-Methylbut-2-enoyl-CoA + Reduced acceptor (R03172, EC 1.3.8.5, 1.3.8.7). Catalysed by acyl-CoA dehydrogenase: FSW04_01885, FSW04_02095, FSW04_04340, FSW04_04430, FSW04_07030, FSW04_11435, FSW04_22450, FSW04_22910, FSW04_23320, FSW04_23960; short-chain 2-methylacyl-CoA dehydrogenase: FSW04_24045.
* Phenylpropanoate <=> cis-3-(Carboxy-ethyl)-3,5-cyclo-hexadiene-1,2-diol. Phenylpropanoate + Oxygen + NADH + H+ <=> cis-3-(Carboxy-ethyl)-3,5-cyclo-hexadiene-1,2-diol + NAD+ (R06782, EC 1.14.12.19). Catalysed by 3-phenylpropionate/trans-cinnamate dioxygenase ferredoxin reductase component: FSW04_08520, FSW04_12205, FSW04_20770; 3-phenylpropionate/trans-cinnamate dioxygenase ferredoxin component: FSW04_08585.
* 5-Hydroxyindoleacetaldehyde <=> 5-Hydroxyindoleacetate. 5-Hydroxyindoleacetaldehyde + NAD+ + H2O <=> 5-Hydroxyindoleacetate + H+ + NADH (R04903, EC 1.2.1.3). Catalysed by aldehyde dehydrogenase (NAD+): FSW04_07100, FSW04_20445.
* 5-Hydroxykynurenamine <=> 4,6-Dihydroxyquinoline. 5-Hydroxykynurenamine + H2O + Oxygen <=> 4,6-Dihydroxyquinoline + Ammonia + Hydrogen peroxide + H2O (R04908, EC 1.4.3.4). Catalysed by monoamine oxidase: FSW04_22100.
* Se-Methyl-L-selenocysteine <=> Methaneselenol. Se-Methyl-L-selenocysteine + H2O <=> Pyruvate + Ammonia + Methaneselenol (R09366, EC 4.4.1.1). Catalysed by cystathionine gamma-lyase: FSW04_22745.
* L-Selenocysteine <=> L-Selenocystathionine. O-Phosphorylhomoserine + L-Selenocysteine <=> L-Selenocystathionine + Orthophosphate (R04944, EC 2.5.1.48). Catalysed by cystathionine gamma-synthase: FSW04_02790.
* Selenohomocysteine <=> L-Selenomethionine. Selenohomocysteine + 5-Methyltetrahydropteroyltri-L-glutamate <=> L-Selenomethionine + Tetrahydropteroyltri-L-glutamate (R09365, EC 2.1.1.13). Catalysed by 5-methyltetrahydrofolate--homocysteine methyltransferase: FSW04_23140.
* L-Selenomethionine <=> Methaneselenol. L-Selenomethionine + H2O <=> Methaneselenol + Ammonia + 2-Oxobutanoate (R04770, EC 4.4.1.1). Catalysed by cystathionine gamma-lyase: FSW04_22745.
* L-Selenomethionine <=> Selenomethionyl-tRNA(Met). ATP + L-Selenomethionine + tRNA(Met) <=> AMP + Diphosphate + Selenomethionyl-tRNA(Met) (R04773, EC 6.1.1.10). Catalysed by methionyl-tRNA synthetase: metG (FSW04_07745).
* L-Selenocysteine <=> L-Selenocystathionine. O-Succinyl-L-homoserine + L-Selenocysteine <=> L-Selenocystathionine + Succinate (R04946, EC 2.5.1.48). Catalysed by cystathionine gamma-synthase: FSW04_02790.
* D-Urobilinogen <=> Bilirubin beta-diglucuronide. Bilirubin beta-diglucuronide + 2 H2O + 3 Reduced acceptor <=> D-Urobilinogen + 2 D-Glucuronate + 3 Acceptor (R04979, EC 3.2.1.31). Catalysed by beta-glucuronidase: FSW04_07845.
* 2',3'-Cyclic GMP <=> Guanosine 3'-phosphate. 2',3'-Cyclic GMP + H2O <=> Guanosine 3'-phosphate (R05135, EC 3.1.4.16). Catalysed by 2',3'-cyclic-nucleotide 2'-phosphodiesterase: FSW04_03730.
* Guanosine 3'-phosphate <=> Guanosine. Guanosine 3'-phosphate + H2O <=> Guanosine + Orthophosphate (R02148, EC 3.1.3.6). Catalysed by 5'/3'-nucleotidase: surE.
* trans-3-Chloroacrylic acid <=> trans-3-Chloroallyl aldehyde. trans-3-Chloroallyl aldehyde + H2O <=> trans-3-Chloroacrylic acid + 2 H+ (R05237, EC 1.2.1.3). Catalysed by aldehyde dehydrogenase (NAD+): FSW04_07100, FSW04_20445.
* trans-3-Chloroallyl aldehyde <=> trans-3-Chloro-2-propene-1-ol. trans-3-Chloro-2-propene-1-ol + NAD+ <=> trans-3-Chloroallyl aldehyde + NADH + H+ (R05233, EC 1.1.1.1). Catalysed by S-(hydroxymethyl)glutathione dehydrogenase / alcohol dehydrogenase: FSW04_07680; acetaldehyde dehydrogenase / alcohol dehydrogenase: adhE; alcohol dehydrogenase, propanol-preferring: adhP, FSW04_14505.
* trans-3-Chloro-2-propene-1-ol <=> trans-1,3-Dichloropropene. trans-1,3-Dichloropropene + H2O <=> trans-3-Chloro-2-propene-1-ol + Hydrochloric acid (R05367, EC 3.8.1.5). Catalysed by haloalkane dehalogenase: FSW04_04390.
* cis-3-Chloroacrylic acid <=> cis-3-Chloroallyl aldehyde. cis-3-Chloroallyl aldehyde + H2O <=> cis-3-Chloroacrylic acid + 2 H+ (R05238, EC 1.2.1.3). Catalysed by aldehyde dehydrogenase (NAD+): FSW04_07100, FSW04_20445.
* cis-3-Chloroallyl aldehyde <=> cis-3-Chloro-2-propene-1-ol. cis-3-Chloro-2-propene-1-ol + NAD+ <=> cis-3-Chloroallyl aldehyde + NADH + H+ (R05234, EC 1.1.1.1). Catalysed by S-(hydroxymethyl)glutathione dehydrogenase / alcohol dehydrogenase: FSW04_07680; acetaldehyde dehydrogenase / alcohol dehydrogenase: adhE; alcohol dehydrogenase, propanol-preferring: adhP, FSW04_14505.
* cis-3-Chloro-2-propene-1-ol <=> cis-1,3-Dichloropropene. cis-1,3-Dichloropropene + H2O <=> cis-3-Chloro-2-propene-1-ol + Hydrochloric acid (R05368, EC 3.8.1.5). Catalysed by haloalkane dehalogenase: FSW04_04390.
* Chloroacetic acid <=> Chloroacetaldehyde. Chloroacetaldehyde + NAD+ + H2O <=> Chloroacetic acid + NADH + H+ (R05286, EC 1.2.1.3). Catalysed by aldehyde dehydrogenase (NAD+): FSW04_07100, FSW04_20445.
* 2-Chloroethanol <=> 1,2-Dichloroethane. 1,2-Dichloroethane + H2O <=> 2-Chloroethanol + Hydrochloric acid (R05284, EC 3.8.1.5). Catalysed by haloalkane dehalogenase: FSW04_04390.
* Chloroacetic acid <=> Glycolate. Chloroacetic acid + H2O <=> Glycolate + Hydrochloric acid (R05287, EC 3.8.1.2, 3.8.1.3). Catalysed by 2-haloacid dehalogenase: FSW04_01095, FSW04_14550; haloacetate dehalogenase: FSW04_20650.
* Adipyl-CoA <=> 5-Carboxy-2-pentenoyl-CoA. Adipyl-CoA + FAD <=> 5-Carboxy-2-pentenoyl-CoA + FADH2 (R06943, EC 1.3.99.-). Catalysed by acyl-CoA dehydrogenase: FSW04_24335.
* cis-2-Chloro-4-carboxymethylenebut-2-en-1,4-olide <=> 2-Chloromaleylacetate. cis-2-Chloro-4-carboxymethylenebut-2-en-1,4-olide + H2O <=> 2-Chloromaleylacetate (R05511, EC 3.1.1.45). Catalysed by carboxymethylenebutenolidase: FSW04_08535, FSW04_14825.
* 4-Chlorocatechol <=> 5-Chloro-2-hydroxymuconic semialdehyde. 4-Chlorocatechol + Oxygen <=> 5-Chloro-2-hydroxymuconic semialdehyde (R05406, EC 1.13.11.2). Catalysed by catechol 2,3-dioxygenase: FSW04_09160, FSW04_18035.
* Biuret <=> Urea-1-carboxylate. Biuret + H2O <=> Urea-1-carboxylate + Ammonia (R05563, EC 3.5.1.84). Catalysed by biuret amidohydrolase: FSW04_00140, FSW04_10900, FSW04_13180.
* Cobalt-precorrin 3 <=> Cobalt-precorrin 4. Cobalt-precorrin 3 + S-Adenosyl-L-methionine <=> Cobalt-precorrin 4 + S-Adenosyl-L-homocysteine (R05809, EC 2.1.1.131). Catalysed by precorrin-2 C20-methyltransferase / precorrin-3B C17-methyltransferase: FSW04_05170.
* L-Allothreonine <=> Glycine. L-Allothreonine <=> Glycine + Acetaldehyde (R06171, EC 4.1.2.48). Catalysed by threonine aldolase: FSW04_10690.
* (R,R)-Tartaric acid <=> 2-Hydroxy-3-oxosuccinate. (R,R)-Tartaric acid + NAD+ <=> 2-Hydroxy-3-oxosuccinate + NADH + H+ (R06180, EC 1.1.1.93). Catalysed by tartrate dehydrogenase/decarboxylase / D-malate dehydrogenase: FSW04_13135.
* 4'-Hydroxyacetophenone <=> 4-Hydroxyphenyl acetate. 4'-Hydroxyacetophenone + NADPH + H+ + Oxygen <=> 4-Hydroxyphenyl acetate + NADP+ + H2O (R06892, EC 1.14.13.84). Catalysed by 4-hydroxyacetophenone monooxygenase: FSW04_06275, FSW04_06440, FSW04_20620.
* 4-Fluoromuconolactone <=> 2-Maleylacetate. 4-Fluoromuconolactone + H2O <=> 2-Maleylacetate + Hydrofluoric acid (R08121, EC 3.1.1.45). Catalysed by carboxymethylenebutenolidase: FSW04_08535, FSW04_14825.
* (S)-2-Aminobutanoate <=> 2-Oxobutanoate. (S)-2-Aminobutanoate + 2-Oxoglutarate <=> 2-Oxobutanoate + L-Glutamate (R10991, EC 2.6.1.42). Catalysed by branched-chain amino acid aminotransferase: FSW04_03500, FSW04_17380.
* Oxamate <=> Oxalate. Oxamate + H2O <=> Oxalate + Ammonia (R11617, EC 3.5.1.126). Catalysed by oxamate amidohydrolase: FSW04_00190.
* Acyl-[acyl-carrier protein] <=> Acyl phosphate. Acyl-[acyl-carrier protein] + Orthophosphate <=> Acyl phosphate + Acyl-carrier protein (R12240, EC 2.3.1.274). Catalysed by phosphate acyltransferase: plsX (FSW04_14530).
* Acyl-[acyl-carrier protein] + Malonyl-[acyl-carrier protein] <=> 3-Oxoacyl-[acyl-carrier protein] + CO2 + Acyl-carrier protein (R02768, EC 2.3.1.179). Catalysed by 3-oxoacyl-[acyl-carrier-protein] synthase II: FSW04_06065, fabF.
* 1,3,4,6-Tetrachloro-1,4-cyclohexadiene + H2O <=> 2,4,5-Trichloro-2,5-cyclohexadiene-1-ol + Hydrochloric acid (R05369, EC 3.8.1.5). Catalysed by haloalkane dehalogenase: FSW04_04390.
* 2,4,5-Trichloro-2,5-cyclohexadiene-1-ol + H2O <=> 2,5-Dichloro-2,5-cyclohexadiene-1,4-diol + Hydrochloric acid (R05370, EC 3.8.1.5). Catalysed by haloalkane dehalogenase: FSW04_04390.

[Other genes on the map]
* FSW04_00605: acyl-CoA desaturase [K00507; EC 1.14.19.1]
* FSW04_08390: acyl-CoA desaturase [K00507; EC 1.14.19.1]
* FSW04_18440: acyl-CoA desaturase [K00507; EC 1.14.19.1]
* FSW04_24170: acyl-CoA desaturase [K00507; EC 1.14.19.1]
* FSW04_25160: nuclear transport factor 2 family protein [K01822; EC 5.3.3.1]
* atpB (FSW04_09170): F0F1 ATP synthase subunit A [K02108]
* atpF (FSW04_09180): F0F1 ATP synthase subunit B [K02109]
* atpE (FSW04_09175): ATP synthase F0 subunit C [K02110]
* FSW04_09190: F0F1 ATP synthase subunit alpha [K02111; EC 7.1.2.2, 7.2.2.1]
* atpD (FSW04_09200): F0F1 ATP synthase subunit beta [K02112; EC 7.1.2.2, 7.2.2.1]
* atpH (FSW04_09185): ATP synthase F1 subunit delta [K02113]
* atpC (FSW04_09205): ATP synthase F1 subunit epsilon [K02114]
* ctaD (FSW04_12005): cytochrome c oxidase subunit I [K02274, K15408; EC 7.1.1.9, 7.1.1.9]
* ctaD (FSW04_12260): cytochrome c oxidase subunit I [K02274; EC 7.1.1.9]
* ctaD (FSW04_21620): cytochrome c oxidase subunit I [K02274; EC 7.1.1.9]
* ctaD (FSW04_21650): cytochrome c oxidase subunit I [K02274; EC 7.1.1.9]
* FSW04_12000: c-type cytochrome [K02275; EC 7.1.1.9]
* coxB (FSW04_12255): cytochrome c oxidase subunit II [K02275; EC 7.1.1.9]
* coxB (FSW04_21615): cytochrome c oxidase subunit II [K02275; EC 7.1.1.9]
* coxB (FSW04_21645): cytochrome c oxidase subunit II [K02275; EC 7.1.1.9]
* FSW04_12010: hypothetical protein [K02276; EC 7.1.1.9]
* FSW04_21660: heme-copper oxidase subunit III [K02276; EC 7.1.1.9]
* FSW04_14145: penicillin-binding protein 2 [K03587; EC 3.4.16.4]
* FSW04_20030: NAD(P)/FAD-dependent oxidoreductase [K03885; EC 1.6.5.9]
* FSW04_03690: Rieske 2Fe-2S domain-containing protein [K03886; EC 7.1.1.8]
* FSW04_03685: cytochrome B6 [K03887; EC 7.1.1.8]
* FSW04_03680: c-type cytochrome [K03888; EC 7.1.1.8]
* FSW04_12020: c-type cytochrome [K03889; EC 7.1.1.8]
* FSW04_12025: ubiquinol-cytochrome c reductase iron-sulfur subunit [K03890; EC 7.1.1.8]
* FSW04_12030: ubiquinol-cytochrome c reductase cytochrome b subunit [K03891; EC 7.1.1.8]
* FSW04_03905: penicillin-binding protein 2 [K05364]
* FSW04_18445: hypothetical protein [K05364]
* FSW04_03385: glycosyl transferase [K05366; EC 2.4.99.28, 3.4.16.4]
* FSW04_15275: penicillin-binding protein [K05366; EC 2.4.99.28, 3.4.16.4]
* FSW04_17360: hypothetical protein [K05366; EC 2.4.99.28, 3.4.16.4]
* FSW04_20295: hypothetical protein [K05515; EC 3.4.16.4]
* FSW04_04605: D-alanyl-D-alanine carboxypeptidase [K07258; EC 3.4.16.4]
* FSW04_21795: D-alanyl-D-alanine carboxypeptidase [K07258; EC 3.4.16.4]
* FSW04_09685: hypothetical protein [K07259; EC 3.4.16.4, 3.4.21.-]
* FSW04_23580: hypothetical protein [K07259; EC 3.4.16.4, 3.4.21.-]
* FSW04_16870: aminotransferase class I/II-fold pyridoxal phosphate-dependent enzyme [K08969; EC 2.6.1.117]
* FSW04_01485: hypothetical protein [K14340; EC 2.4.1.-]
* FSW04_22545: hypothetical protein [K14340; EC 2.4.1.-]
* FSW04_10335: acid phosphatase [K21302; EC 3.1.3.64]
* FSW04_10545: acid phosphatase [K21302; EC 3.1.3.64]

[Modules complete in this genome]
* Cysteine biosynthesis, serine => cysteine (M00021)
* Tryptophan biosynthesis, chorismate => tryptophan (M00023)
* Histidine biosynthesis, PRPP => histidine (M00026)
* Ornithine biosynthesis, glutamate => ornithine (M00028)
* Adenine ribonucleotide biosynthesis, IMP => ADP,ATP (M00049)
* Guanine ribonucleotide biosynthesis, IMP => GDP,GTP (M00050)
* Pyrimidine ribonucleotide biosynthesis, UMP => UDP/UTP,CDP/CTP (M00052)
* Deoxyribonucleotide biosynthesis, ADP/GDP/CDP/UDP => dATP/dGTP/dCTP/dUTP (M00053)
* beta-Oxidation, acyl-CoA synthesis (M00086)
* GABA biosynthesis, eukaryotes, putrescine => GABA (M00135)
* Cysteine biosynthesis, homocysteine + serine => cysteine (M00338)
* NADH:quinone oxidoreductase, prokaryotes (M00144)
* Citrate cycle, first carbon oxidation, oxaloacetate => 2-oxoglutarate (M00010)
* Citrate cycle, second carbon oxidation, 2-oxoglutarate => oxaloacetate (M00011)
* Glycolysis, core module involving three-carbon compounds (M00002)
* Pentose phosphate pathway (Pentose phosphate cycle) (M00004)
* PRPP biosynthesis, ribose-5P => PRPP (M00005)
* Pentose phosphate pathway, oxidative phase, glucose-6P => ribulose-5P (M00006)
* Glycolysis (Embden-Meyerhof pathway), glucose => pyruvate (M00001)
* Pentose phosphate pathway, non-oxidative phase, fructose-6P => ribose-5P (M00007)
* Citrate cycle (TCA cycle, Krebs cycle) (M00009)
* Proline biosynthesis, glutamate => proline (M00015)
* Threonine biosynthesis, aspartate => homoserine => threonine (M00018)
* Coenzyme A biosynthesis, pantothenate => CoA (M00120)
* Lycopene biosynthesis, geranylgeranyl-PP => lycopene (M00097)
* Cytochrome bc1 complex respiratory unit (M00151)
* Cytochrome c oxidase, prokaryotes (M00155)
* Glycine cleavage system (M00621)
* Galactose degradation, Leloir pathway, galactose => alpha-D-glucose-1P (M00632)
* UDP-Gal biosynthesis, Gal => UDP-Gal (M00554)
* Leucine biosynthesis, 2-oxoisovalerate => 2-oxoisocaproate (M00432)
* Pyruvate oxidation, pyruvate => acetyl-CoA (M00307)
* beta-Oxidation (M00087)
* dTDP-L-Rha biosynthesis, Glc-1P => dTDP-L-Rha (M00793)
* Glycogen biosynthesis, glucose-1P => glycogen/starch (M00854)
* Lipoic acid biosynthesis, plants and bacteria, octanoyl-ACP => dihydrolipoyl-E2/H (M00881)
* Proline degradation, proline => glutamate (M00970)
* Proline metabolism (M00972)
* UDP-GlcNAc biosynthesis, prokaryotes, Fru-6P => UDP-GlcNAc (M00909)
* Adenine ribonucleotide degradation, AMP => Urate (M00958)
* Pyridoxal phosphate biosynthesis, R5P + glyceraldehyde-3P + glutamine => pyridoxal-P (M00916)
* UDP-MurNAc biosynthesis, Fru-6P => UDP-MurNAc (M00995)
* GDP-D-Rha4N biosynthesis, Fru-6P => GDP-D-Rha4N (M01006)
* UDP-ManNAcA biosynthesis, UDP-GlcNAc => UDP-ManNAcA (M01014)
* UDP-Galf biosynthesis, UDP-Glc => UDP-Galf (M01004)
* GDP-Man biosynthesis, Fru-6P => GDP-Man (M01000)

[Related pathways]
* Glycolysis / Gluconeogenesis; Citrate cycle (TCA cycle); Pentose phosphate pathway; Pentose and glucuronate interconversions; Fructose and mannose metabolism; Galactose metabolism; Ascorbate and aldarate metabolism; Fatty acid biosynthesis; Fatty acid degradation; Ubiquinone and other terpenoid-quinone biosynthesis; Oxidative phosphorylation; Arginine biosynthesis; Purine metabolism; Pyrimidine metabolism; Alanine, aspartate and glutamate metabolism; Glycine, serine and threonine metabolism; Monobactam biosynthesis; Cysteine and methionine metabolism; Valine, leucine and isoleucine degradation; Valine, leucine and isoleucine biosynthesis; Lysine biosynthesis; Lysine degradation; Arginine and proline metabolism; Carbapenem biosynthesis; Histidine metabolism; Tyrosine metabolism; Phenylalanine metabolism; Chlorocyclohexane and chlorobenzene degradation; Benzoate degradation; Fluorobenzoate degradation; Tryptophan metabolism; Phenylalanine, tyrosine and tryptophan biosynthesis; Novobiocin biosynthesis; beta-Alanine metabolism; Taurine and hypotaurine metabolism; Selenocompound metabolism; Cyanoamino acid metabolism; D-Amino acid metabolism; Glutathione metabolism; Starch and sucrose metabolism; Other glycan degradation; Amino sugar and nucleotide sugar metabolism; Streptomycin biosynthesis; Polyketide sugar unit biosynthesis; Acarbose and validamycin biosynthesis; Lipopolysaccharide biosynthesis; O-Antigen nucleotide sugar biosynthesis; O-Antigen repeat unit biosynthesis; Exopolysaccharide biosynthesis; Peptidoglycan biosynthesis; Teichoic acid biosynthesis; Glycerolipid metabolism; Inositol phosphate metabolism; Glycerophospholipid metabolism; alpha-Linolenic acid metabolism; Pyruvate metabolism; Xylene degradation; Toluene degradation; Chloroalkane and chloroalkene degradation; Naphthalene degradation; Aminobenzoate degradation; Glyoxylate and dicarboxylate metabolism; Propanoate metabolism; Styrene degradation; Butanoate metabolism; C5-Branched dibasic acid metabolism; One carbon pool by folate; Methane metabolism; Carbon fixation by Calvin cycle; Other carbon fixation pathways; Thiamine metabolism; Riboflavin metabolism; Vitamin B6 metabolism; Nicotinate and nicotinamide metabolism; Pantothenate and CoA biosynthesis; Biotin metabolism; Lipoic acid metabolism; Folate biosynthesis; Atrazine degradation; Porphyrin metabolism; Terpenoid backbone biosynthesis; Limonene degradation; Carotenoid biosynthesis; Pinene, camphor and geraniol degradation; Sesquiterpenoid and triterpenoid biosynthesis; Nitrogen metabolism; Sulfur metabolism; Caprolactam degradation; Steroid degradation; Biosynthesis of unsaturated fatty acids; Biosynthesis of enediyne antibiotics
